EXCHANGE/DEMAND/SINK in an organism or community that the file does not name
Subsystem of reduced_model_S29 (LewisLabUCSD/iCHO3K), a genome-scale metabolic model of an organism or community that the file does not name. It holds 91 reactions and 32 genes.

1. fatty-acid--CoA ligase (n-C19:1)
   CoA + atp c10h12n5o13p3 + pristanic acid -> diphosphate + amp c10h12n5o7p + pristanoyl-coa; 2,6,10,14-tetramethylpentadecanoyl-coa  (peroxisome)
   Genes: Slc27a2 or Acsl1

2. transport of 2-methylcrotonoyl-CoA into cytosol
   trans-2-methylbut-2-enoyl-coa [mitochondrion] <-> trans-2-methylbut-2-enoyl-coa [cytosol]
   Genes: Dbi

3. production of tiglylcarnitine
   l-carnitine + trans-2-methylbut-2-enoyl-coa <-> CoA + tiglyl carnitine; (e)-2-methylbut-2-enoyl carnitin  (cytosol)
   Genes: Cpt1c or Cpt1a or Cpt1b

4. transport of tiglyl carnitine into the extra cellular fluid
   tiglyl carnitine; (e)-2-methylbut-2-enoyl carnitin [cytosol] -> tiglyl carnitine; (e)-2-methylbut-2-enoyl carnitin [extracellular space]

5. transport of (R)-3-hydroxybutanoyl-CoA into cytosol
   (r)-3-hydroxybutanoyl-coa(4-) [mitochondrion] <-> (r)-3-hydroxybutanoyl-coa(4-) [cytosol]
   Genes: Dbi

6. production of 3-hydroxybytyryl carnitinec
   l-carnitine + (r)-3-hydroxybutanoyl-coa(4-) <-> CoA + 3-hydroxy butyryl carnitine  (cytosol)
   Genes: Cpt1c or Cpt1a or Cpt1b

7. transport of 3-hydroxy butyryl carnitine into extra cellular space
   3-hydroxy butyryl carnitine [cytosol] -> 3-hydroxy butyryl carnitine [extracellular space]

8. production of adipoyl carnitine
   l-carnitine + adipoyl-coa; 5-carboxypentanoyl-coa <-> CoA + adipoyl carnitine; 5-carboxypentanoyl carnitine  (peroxisome)
   Genes: Crot

9. transport of adipoyl carnitine into cytosol
   adipoyl carnitine; 5-carboxypentanoyl carnitine [peroxisome] <-> adipoyl carnitine; 5-carboxypentanoyl carnitine [cytosol]
   Genes: Slc25a20

10. production of adipoylcarnitine
   l-carnitine + adipoyl-coa; 5-carboxypentanoyl-coa <-> CoA + adipoyl carnitine; 5-carboxypentanoyl carnitine  (cytosol)
   Genes: Cpt1c or Cpt1a or Cpt1b

11. thioesterification of adipoyl coA for release into cytosol
   h2o + adipoyl-coa; 5-carboxypentanoyl-coa -> H+ + CoA + adipic acid; hexane-1,6-dioic acid  (peroxisome)
   Genes: LOC100761464

12. transport into cytosol (diffusion)
   adipic acid; hexane-1,6-dioic acid [peroxisome] <-> adipic acid; hexane-1,6-dioic acid [cytosol]

13. activation of adipic acid for formation of adipoyl carnitine
   atp c10h12n5o13p3 + CoA + adipic acid; hexane-1,6-dioic acid -> amp c10h12n5o7p + diphosphate + adipoyl-coa; 5-carboxypentanoyl-coa  (cytosol)

14. transport of Alanylalanine by the apical PEPT1 amino acid transporters across the brush border cells of the enterocytes of the intestine and renal cells
   H+ [extracellular space] + d-alanyl-d-alanine [extracellular space] -> H+ [cytosol] + d-alanyl-d-alanine [cytosol]
   Genes: Slc15a1

15. Hydrolysis of Alanylalanine
   h2o + d-alanyl-d-alanine -> 2 l-alanine  (cytosol)
   Genes: Cndp1 or Cndp2

16. transport of Alanine by y+LAT1 or y+LAT2 with co-transporter of h in small intestine and kidney
   l-argininium(1+) [cytosol] + H+ [extracellular space] + l-alanine [extracellular space] -> H+ [cytosol] + l-alanine [cytosol] + l-argininium(1+) [extracellular space]
   Genes: (Slc3a2 and Slc7a6) or (Slc3a2 and Slc7a7)

17. transport of beta alanine into the intestinal cells by beta transport system
   2 sodium [extracellular space] + beta-alanine [extracellular space] + chloride [extracellular space] -> beta-alanine [cytosol] + 2 sodium [cytosol] + chloride [cytosol]
   Genes: Slc6a6

18. production of 3-OHdecanoylcarnitinec
   l-carnitine + (s)-3-hydroxydecanoyl-coa <-> CoA + 3-hydroxydecanoylcarnitine  (cytosol)
   Genes: Cpt1c or Cpt1a or Cpt1b

19. transport of 3-hydroxydecanoyl carnitine into extra cellular space
   3-hydroxydecanoylcarnitine [cytosol] -> 3-hydroxydecanoylcarnitine [extracellular space]

20. transport of acetylcarnitine from peroxisomes to cytosol
   o acetylcarnitine c9h17no4 [peroxisome] <-> o acetylcarnitine c9h17no4 [cytosol]
   Genes: Slc25a20

21. production of propionylcarnitine
   propanoyl-coa + l-carnitine <-> CoA + propionyl-carnitine  (cytosol)
   Genes: Cpt1a or Cpt1b or Cpt1c

22. production of butyrylcarnitine
   l-carnitine + butanoyl-coa <-> CoA + butyryl carnitine  (cytosol)
   Genes: Cpt1a or Cpt1b or Cpt1c

23. transport of bytyrylcarnitine into mitochondrial matrix
   butyryl carnitine [cytosol] -> butyryl carnitine [mitochondrion]
   Genes: Slc25a20

24. production of octanoylcarnitine
   l-carnitine + octenoyl coenzyme a <-> CoA + octanoyl carnitine  (cytosol)
   Genes: Cpt1c or Cpt1a or Cpt1b

25. transport of dimethylnonanoylcarnitine from peroxisomes to cytosol
   4,8 dimethylnonanoyl carnitine [peroxisome] -> 4,8 dimethylnonanoyl carnitine [cytosol]
   Genes: Slc25a20

26. transport of Glutamine by y+LAT1 or y+LAT2 with co-transporter of h in small intestine and kidney
   l-argininium(1+) [cytosol] + H+ [extracellular space] + l-glutamine [extracellular space] -> H+ [cytosol] + l-glutamine [cytosol] + l-argininium(1+) [extracellular space]
   Genes: (Slc3a2 and Slc7a6) or (Slc3a2 and Slc7a7)

27. transport of Glycyl-glycine by the apical PEPT1 amino acid transporters across the brush border cells of the enterocytes of the intestine and renal cells
   glycylglycine c4h8n2o3 [extracellular space] -> glycylglycine c4h8n2o3 [cytosol]
   Genes: Slc15a1

28. hydrolysis of glycylycine for uptake
   h2o + glycylglycine c4h8n2o3 -> 2 glycine  (cytosol)
   Genes: Cndp1 or Cndp2

29. hydrolysis of glycylproline in the small intestine for cellular uptake
   h2o + l-prolinylglycine <-> l-proline + glycine  (cytosol)
   Genes: Pepd

30. transport of Glycylleucine by the apical PEPT1 amino acid transporters across the brush border cells of the enterocytes of the intestine and renal cells
   H+ [extracellular space] + glycylleucine [extracellular space] -> H+ [cytosol] + glycylleucine [cytosol]
   Genes: Slc15a1

31. hydrolysis of Glycylleucine in the small intestine for cellular uptake, EC 3.4.11.2
   h2o + glycylleucine -> glycine + l-leucine  (cytosol)
   Genes: Dpep1 or Cndp2

32. transport of 3,4-Dihydroxy-L-phenylalanine by LAT1 in association with 4F2hc, across the apical surface of the membranes.
   l-leucine [cytosol] + 3,4-dihydroxy-l-phenylalanine; L-Dopa [extracellular space] -> 3,4-dihydroxy-l-phenylalanine; L-Dopa [cytosol] + l-leucine [extracellular space]
   Genes: Slc7a5 and Slc3a2

33. transport of Leucine by y+LAT1 or y+LAT2 with co-transporter of h in small intestine and kidney
   l-argininium(1+) [cytosol] + H+ [extracellular space] + l-leucine [extracellular space] -> H+ [cytosol] + l-leucine [cytosol] + l-argininium(1+) [extracellular space]
   Genes: (Slc3a2 and Slc7a6) or (Slc3a2 and Slc7a7)

34. hydrolysis of Leucylleucine in the small intestine for cellular uptake, EC 3.4.13
   h2o + leucylleucine <-> 2 l-leucine  (cytosol)
   Genes: Lap3

35. transport of Glycylproline by the apical PEPT1 amino acid transporters across the brush border cells of the enterocytes of the intestine and renal cells
   H+ [extracellular space] + glycylproline [extracellular space] -> H+ [cytosol] + glycylproline [cytosol]
   Genes: Slc15a1

36. hydrolysis of Prolylglycine in the small intestine for cellular uptake, EC 3.4.13.18
   h2o + glycylproline -> l-proline + glycine  (cytosol)
   Genes: Pepd

37. Transport of Glycylsarcosine by the apical PEPT1 amino acid transporters across the brush border cells of the enterocytes of the intestine, renal cells and brain.
   H+ [extracellular space] + glycylsarcosine [extracellular space] -> H+ [cytosol] + glycylsarcosine [cytosol]
   Genes: Slc15a1

38. Hydrolysis of glycylsarcosine for uptake
   h2o + glycylsarcosine -> glycine + sarcosine c3h7no2  (cytosol)
   Genes: Tpp1

39. transport of (S)-3-Hydroxydodecanoyl-CoA from mitochondria into the cytosol
   (s)-3-hydroxydodecanoyl-coa [mitochondrion] <-> (s)-3-hydroxydodecanoyl-coa [cytosol]
   Genes: Dbi

40. production of 3-OHdodecanoylcarnitinec
   l-carnitine + (s)-3-hydroxydodecanoyl-coa <-> CoA + 3-hydroxydodecanoylcarnitine  (cytosol)
   Genes: Cpt1c or Cpt1a or Cpt1b

41. transport of 3-hydroxydodecanoyl carnitine into extra cellular space
   3-hydroxydodecanoylcarnitine [cytosol] -> 3-hydroxydodecanoylcarnitine [extracellular space]

42. transport of 3-hydroxyhexadecanoylcoa from mitochondria into the cytosol
   3-hydroxyhexadecanoylcoa [mitochondrion] <-> 3-hydroxyhexadecanoylcoa [cytosol]
   Genes: Dbi

43. production of 3-hydroxyhexadecanoylcarnitinec
   l-carnitine + 3-hydroxyhexadecanoylcoa <-> CoA + 3-hydroxyhexadecanoylcarnitine  (cytosol)
   Genes: Cpt1a or Cpt1b or Cpt1c

44. transport of 3-hydroxyhexadecanoyl carnitine into extra cellular space
   3-hydroxyhexadecanoylcarnitine [cytosol] -> 3-hydroxyhexadecanoylcarnitine [extracellular space]

45. Transport of L-Histidine by y+LAT1 or y+LAT2 transporters in small intestine and kidney
   l-argininium(1+) [cytosol] + sodium [extracellular space] + l-histidine [extracellular space] -> l-histidine [cytosol] + sodium [cytosol] + l-argininium(1+) [extracellular space]
   Genes: (Slc3a2 and Slc7a6) or (Slc7a7 and Slc3a2)

46. Transport of Histidine by y+LAT1 or y+LAT2 with co-transporter of h in small intestine and kidney
   l-argininium(1+) [cytosol] + H+ [extracellular space] + l-histidine [extracellular space] -> H+ [cytosol] + l-histidine [cytosol] + l-argininium(1+) [extracellular space]
   Genes: (Slc3a2 and Slc7a6) or (Slc7a7 and Slc3a2)

47. transport of (S)-3-Hydroxytetradecanoyl-CoA from mitochondria into the cytosol
   (s)-3-hydroxytetradecanoyl-coa [mitochondrion] <-> (s)-3-hydroxytetradecanoyl-coa [cytosol]
   Genes: Dbi

48. production of 3-hydroxytetradecanoylcarnitine
   l-carnitine + (s)-3-hydroxytetradecanoyl-coa <-> CoA + 3-hydroxy-tetradecanoyl carnitine  (cytosol)
   Genes: Cpt1c or Cpt1a or Cpt1b

49. transport of 3-hydroxy-tetradecanoyl carnitine into extra cellular space
   3-hydroxy-tetradecanoyl carnitine [cytosol] -> 3-hydroxy-tetradecanoyl carnitine [extracellular space]

50. transport of Isovaleryl-CoA from mitochondria into cytosol
   isovaleryl-coa [mitochondrion] -> isovaleryl-coa [cytosol]
   Genes: Dbi

51. production of isovalerylcarnitine
   l-carnitine + isovaleryl-coa <-> CoA + isovaleryl carnitine  (cytosol)
   Genes: Cpt1c or Cpt1a or Cpt1b

52. transport of isovaleryl carnitine into the extra cellular space
   isovaleryl carnitine [cytosol] -> isovaleryl carnitine [extracellular space]

53. transport of Leucylleucine by the apical PEPT1 amino acid transporters across the brush border cells of the enterocytes of the intestine and renal cells
   H+ [extracellular space] + leucylleucine [extracellular space] -> H+ [cytosol] + leucylleucine [cytosol]
   Genes: Slc15a1

54. uptake of linoleic acid by the enterocytes
   atp c10h12n5o13p3 [cytosol] + CoA [cytosol] + Linoleic Acid [extracellular space] -> amp c10h12n5o7p [cytosol] + diphosphate [cytosol] + linoleic coenzyme a [cytosol]
   Genes: Slc27a4

55. Malonyl-CoA Decarboxylase cytoplasmic, EC 4.1.1.9
   H+ + malonyl coa c24h33n7o19p3s -> co2 + acetyl-coa  (cytosol)
   Genes: Mlycd

56. transport of Methionine by y+LAT1 or y+LAT2 with co-transporter of h in small intestine and kidney
   l-argininium(1+) [cytosol] + H+ [extracellular space] + l-methionine [extracellular space] -> H+ [cytosol] + l-methionine [cytosol] + l-argininium(1+) [extracellular space]
   Genes: (Slc3a2 and Slc7a6) or (Slc3a2 and Slc7a7)

57. uptake of octadecenoate by the enterocytes
   atp c10h12n5o13p3 [cytosol] + CoA [cytosol] + octadecenoate (n-c18:1) [extracellular space] -> amp c10h12n5o7p [cytosol] + diphosphate [cytosol] + octadecenoyl-coa (n-c18:1coa) [cytosol]
   Genes: Slc27a4

58. transport of Phenylalanine by y+LAT1 or y+LAT2 with co-transporter of h in small intestine and kidney
   l-argininium(1+) [cytosol] + H+ [extracellular space] + l-phenylalanine [extracellular space] -> H+ [cytosol] + l-phenylalanine [cytosol] + l-argininium(1+) [extracellular space]
   Genes: (Slc3a2 and Slc7a6) or (Slc3a2 and Slc7a7)

59. transport of palmitoyl coA into the enterocytes
   palmitoyl-coa (n-c16:0coa) [cytosol] <-> palmitoyl-coa (n-c16:0coa) [endoplasmic reticulum]
   Genes: Fabp1 or Fabp2 or Fabp3 or Fabp4 or Fabp5 or Fabp6 or Fabp7

60. transport of pristanoylcoa from cytosol to peroxisomes.
   atp c10h12n5o13p3 [cytosol] + h2o [cytosol] + pristanoyl-coa; 2,6,10,14-tetramethylpentadecanoyl-coa [cytosol] -> H+ [cytosol] + phosphate [cytosol] + adp c10h12n5o10p2 [cytosol] + pristanoyl-coa; 2,6,10,14-tetramethylpentadecanoyl-coa [peroxisome]
   Genes: Abcd3 or Abcd4

61. transport of Prolylglycine by the apical PEPT1 amino acid transporters across the brush border cells of the enterocytes of the intestine and renal cells
   H+ [extracellular space] + l-prolinylglycine [extracellular space] -> H+ [cytosol] + l-prolinylglycine [cytosol]
   Genes: Slc15a1

62. uptake of Rtotal2 by enterocytes
   atp c10h12n5o13p3 [cytosol] + CoA [cytosol] + r total 2 position [extracellular space] -> amp c10h12n5o7p [cytosol] + diphosphate [cytosol] + rtotal2coa c [cytosol]
   Genes: Slc27a4

63. uptake of Rtotal3 by enterocytes
   atp c10h12n5o13p3 [cytosol] + CoA [cytosol] + r total 3 position [extracellular space] -> amp c10h12n5o7p [cytosol] + diphosphate [cytosol] + rtotal3coa c [cytosol]
   Genes: Slc27a4

64. uptake of Rtotal by enterocytes
   atp c10h12n5o13p3 [cytosol] + CoA [cytosol] + rtotal c [extracellular space] -> amp c10h12n5o7p [cytosol] + diphosphate [cytosol] + rtotalcoa c [cytosol]
   Genes: Slc27a4

65. thioesterification of suberyl coa for release into cytosol
   h2o + suberyl-coa; octadioyl-coa -> H+ + CoA + suberic acid  (peroxisome)
   Genes: LOC100761464

66. transport of suberic acid into cytosol (diffusion)
   suberic acid [peroxisome] <-> suberic acid [cytosol]

67. activation of suberic acid for formation of suberyl carnitine
   atp c10h12n5o13p3 + CoA + suberic acid -> amp c10h12n5o7p + diphosphate + suberyl-coa; octadioyl-coa  (cytosol)

68. production of suberylcarnitine
   suberyl-coa; octadioyl-coa + l-carnitine <-> CoA + suberyl carnitine; octanedioyl carnitine  (cytosol)
   Genes: Cpt1c or Cpt1a or Cpt1b

69. transport of suberyl carnitine into cytosol
   suberyl carnitine; octanedioyl carnitine [peroxisome] <-> suberyl carnitine; octanedioyl carnitine [cytosol]
   Genes: Slc25a20

70. transport of phytanoylcoa from cytosol to peroxisomes.
   atp c10h12n5o13p3 [cytosol] + h2o [cytosol] + phytanoyl-coa(4-) [cytosol] -> H+ [cytosol] + phosphate [cytosol] + adp c10h12n5o10p2 [cytosol] + phytanoyl-coa(4-) [peroxisome]
   Genes: Abcd3

71. production of sebacoyl carnitine
   l-carnitine + sebacoyl coenzyme a <-> CoA + sebacoyl carnitine; decanedioyl carnitin  (peroxisome)
   Genes: Crot

72. transport of sebacoyl carnitine into cytosol
   sebacoyl carnitine; decanedioyl carnitin [peroxisome] <-> sebacoyl carnitine; decanedioyl carnitin [cytosol]
   Genes: Slc25a20

73. production of sebacoylcarnitine
   l-carnitine + sebacoyl coenzyme a <-> CoA + sebacoyl carnitine; decanedioyl carnitin  (cytosol)
   Genes: Cpt1c or Cpt1a or Cpt1b

74. thioesterification of sebacoylcoa for release into cytosol
   h2o + sebacoyl coenzyme a -> H+ + CoA + sebacicacid  (peroxisome)
   Genes: LOC100761464

75. transport of sebacic acid into cytosol (diffusion)
   sebacicacid [peroxisome] <-> sebacicacid [cytosol]

76. activation of sebacic acidd
   atp c10h12n5o13p3 + CoA + sebacicacid -> amp c10h12n5o7p + diphosphate + sebacoyl coenzyme a  (cytosol)

77. production of suberyl carnitine
   l-carnitine + suberyl-coa; octadioyl-coa <-> CoA + suberyl carnitine; octanedioyl carnitine  (peroxisome)
   Genes: Crot

78. production of succinyl carnitine
   l-carnitine + succinyl-coa <-> CoA + succinyl carnitine  (peroxisome)
   Genes: Crot

79. transport of succinyl carnitine into cytosol
   succinyl carnitine [peroxisome] <-> succinyl carnitine [cytosol]
   Genes: Slc25a20

Boundary reactions, cytosol, leaves the system: beta-tocopherol; 2-keto-3-deoxy-d-glycero-d-galactononic acid; phytosphingosine-1-phosphate; indole-5,6-quinone.

Boundary reactions, endoplasmic reticulum, leaves the system: deacylated-glycophosphatidylinositol (gpi)-anchored protein.

Boundary reactions, Golgi apparatus, leaves the system: (gal)1 (glcnac)1 (man)1 (ser/thr)1; (gal)2 (glcnac)2 (man)1 (ser/thr)1.

Boundary reactions, endoplasmic reticulum, both ways: protein-linked serine or threonine residue (o-glycosylation site).

Boundary reactions, extracellular space, both ways: 3-hydroxy tetradecenoyl-7-carnitine.

Boundary reactions, nucleus, leaves the system: ganglioside gm1.

Boundary reactions, lysosome, leaves the system: gd3.

Boundary reactions, mitochondrion, leaves the system: cob ii alamin c62h88con13o14p.